Glyoxylate and dicarboxylate metabolism in an organism or community that the file does not name
Subsystem of SRR9206312.asm1 (Gibbons-Lab/2021_microbiome_course_data), a genome-scale metabolic model of an organism or community that the file does not name. It holds 3 reactions and 5 genes.
The model file names no subsystems; reactions are grouped by the subsystem or pathway that their identifiers have in BiGG, VMH, KEGG or MetaCyc, so a group may be only a fragment of its pathway.

- 4 Hydroxy 2 oxoglutarate <=> Glyoxylate + Pyruvate in the cytosol. 2-dehydro-3-deoxy-phosphogluconate aldolase (EC 4.1.3.16, 4.1.3.42), encoded by k141_47_15.
- Glyoxylate + H2O + NAD+ => 2 H+ + NADH + Oxalate in the cytosol. Glyoxylate oxidase, encoded by k141_55_43.
- (R)-3-Hydroxybutyryl-CoA <=> Crotonoyl-CoA + H2O in the cytosol. (3R)-3-Hydroxybutanoyl-CoA hydro-lyase (EC 4.2.1.55), encoded by k141_121_38 or k141_54_9 or k141_96_22.